Starch and sucrose metabolism in an organism or community that the file does not name
Subsystem of FNED7-bin-2 (celawson87/reverseEcology), a genome-scale metabolic model of an organism or community that the file does not name. It holds 7 reactions and 6 genes.
The model file names no subsystems; reactions are grouped by the subsystem or pathway that their identifiers have in BiGG, VMH, KEGG or MetaCyc, so a group may be only a fragment of its pathway.

reaction | equation | compartment | EC | gene rule | PMID
rxn00022_c: maltose_glucohydrolase | H2O + Maltose => 2 D-Glucose | cytosol | 3.2.1.20 | FNED7-bin-2_CDS_2435 or FNED7-bin-2_CDS_1835 | -
rxn06403_c: D-Glucoside glucohydrolase | H2O + D-Glucoside <=> D-Glucose + ROH | cytosol | 3.2.1.21 | FNED7-bin-2_CDS_1647 | -
rxn00695_c: ATP alpha D glucose 1 phosphate adenylyltransferase | ATP + Glucose-1-phosphate <=> PPi + ADPglucose | cytosol | 2.7.7.27 | FNED7-bin-2_CDS_2821 | -
rxn00020_c: cellobiose_glucohydrolase | H2O + CELB => 2 beta-D-Glucose | cytosol | 3.2.1.21 | FNED7-bin-2_CDS_1647 | -
rxn01215_c: 3 phospho D glyceroyl phosphate alpha D glucose 1 phosphate 6 phosphotransferase | H+ + Glucose-1-phosphate + 1,3-Bisphospho-D-glycerate <=> 3-Phosphoglycerate + alpha-D-glucose-1,6-biphosphate | cytosol | 2.7.1.106 | FNED7-bin-2_CDS_2823 | -
rxn00702_c: CTP alpha D glucose 1 phosphate cytidylyltransferase | CTP + Glucose-1-phosphate <=> PPi + CDP-glucose | cytosol | 2.7.7.33 | FNED7-bin-2_CDS_1555 | -
rxn00222_c: cellobiose_glucohydrolase | H2O + CELB => 2 D-Glucose | cytosol | 3.2.1.21, 3.2.1.74 | FNED7-bin-2_CDS_1647 | -